Ascorbate and aldarate metabolism in Escherichia coli KTE178
Subsystem of AGORA2 Escherichia coli KTE178, a genome-scale metabolic model of Escherichia coli KTE178, version 2.01. It holds 6 reactions and 4 genes.

reaction | equation | compartment | EC | gene rule | PMID
ASCBPL: L-ascorbate 6-phosphate lactonase | L-ascorbate-6-phosphate + Water => 3-keto-L-gulonate-6-phosphate + proton | cytosol | 3.1.1.- | A137_RS23285 | -
GALCTD: galactarate dehydratase | D-Galactarate => 5-Dehydro-4-deoxy-D-glucarate + Water | cytosol | 4.2.1.42 | A137_RS05170 | -
GLCRAL: 5-dehydro-4-deoxyglucarate aldolase | 5-Dehydro-4-deoxy-D-glucarate => 2-Hydroxy-3-oxopropanoate + Pyruvate | cytosol | 4.1.2.20 | A137_RS05180 | -
2DH3DGLCA: 2-dehydro-3-deoxyglucarate aldolase (EC 4.1.2.20) | 2-Hydroxy-3-oxopropanoate + Pyruvate <=> 2-Dehydro-3-deoxy-D-glucarate | cytosol | 4.1.2.20 | A137_RS05180 | -
GLCRD: glucarate dehydratase | D-glucarate(2-) => 5-Dehydro-4-deoxy-D-glucarate + Water | cytosol | 4.2.1.40 | A137_RS07410 | -
GLCRHL: D-glucarate hydro-lyase | D-glucarate(2-) => 2-Dehydro-3-deoxy-D-glucarate + Water | cytosol | 4.2.1.40 | A137_RS07410 | -

Genes: A137_RS05180, A137_RS23285, A137_RS05170, A137_RS07410